Organism: Bos taurus
Category: Metabolic

Description
A triglyceride (TG, triacylglycerol, TAG, or triacylglyceride) is an ester derived from glycerol and three fatty acids. Triglycerides are the main constituents of body fat in humans and other animals, as well as vegetable fat. They are also present in the blood to enable the bidirectional transference of adipose fat and blood glucose from the liver, and are a major component of human skin oils (Wikipedia). De novo biosynthesis of triglycerides is also known as the phosphatidic acid pathway, and it is mainly associated with the liver and adipose tissue. All membrane-localized enzymes are coloured dark green in the image. First, dihydroxyacetone phosphate (or glycerone phosphate) from glycolysis is used by the cytosolic enzyme glycerol-3-phosphate dehydrogenase [NAD(+)] to synthesize sn-glycerol 3-phosphate. Second, the mitochondrial outer membrane enzyme glycerol-3-phosphate acyltransferase esterifies an acyl-group to the sn-1 position of sn-glycerol 3-phosphate to form 1-acyl-sn-glycerol 3-phosphate (lysophosphatidic acid or LPA). The next three steps are localized to the endoplasmic reticulum membrane. The enzyme 1-acyl-sn-glycerol-3-phosphate acyltransferase converts LPA into phosphatidic acid (1,2-diacyl-sn-glycerol 3-phosphate) by esterifying an acyl-group to the sn-2 position of the glycerol backbone. Next, magnesium-dependent phosphatidate phosphatase catalyzes the conversion of phosphatidic acid into diacylglycerol. Last, the enzyme diacylglycerol O-acyltransferase synthesizes triacylglycerol from diacylglycerol and a fatty acyl-CoA.

Proteins
Glycerol-3-phosphate dehydrogenase [NAD(+)], cytoplasmic (GPD1, Q5EA88); Dihydroxyacetone phosphate acyltransferase (GNPAT, A4IF87); Lipin 1 (LPIN1, E1BPE8); Diacylglycerol O-acyltransferase 1 (DGAT1, Q8MK44); 1-acyl-sn-glycerol-3-phosphate acyltransferase alpha (AGPAT1, Q95JH2)

Metabolites
Anteisoheptadecanoyl-CoA; Coenzyme A; DG(22:0/a-17:0/0:0); Dihydroxyacetone phosphate; Docosanoyl-CoA; Glycerol 3-phosphate; Hydrogen Ion; Isopentadecanoyl-CoA; LPA(22:0/0:0); NAD; NADH; PA(22:0/a-17:0); Phosphate; TG(22:0/a-17:0/i-15:0); Water

Reactions and transport
1. NADH + Dihydroxyacetone phosphate + Hydrogen Ion => NAD + Glycerol 3-phosphate; enzyme: Glycerol-3-phosphate dehydrogenase [NAD(+)], cytoplasmic (GPD1)
2. Docosanoyl-CoA + Glycerol 3-phosphate => Coenzyme A + LPA(22:0/0:0); enzyme: Dihydroxyacetone phosphate acyltransferase (GNPAT)
3. Transport: LPA(22:0/0:0) [Mitochondrial Outer Membrane] => LPA(22:0/0:0) [Endoplasmic Reticulum Membrane]
4. Anteisoheptadecanoyl-CoA + LPA(22:0/0:0) => Coenzyme A + PA(22:0/a-17:0); enzyme: 1-acyl-sn-glycerol-3-phosphate acyltransferase alpha (AGPAT1)
5. Water + PA(22:0/a-17:0) => DG(22:0/a-17:0/0:0) + Phosphate; enzyme: Lipin 1 (LPIN1)
6. Isopentadecanoyl-CoA + DG(22:0/a-17:0/0:0) => Coenzyme A + TG(22:0/a-17:0/i-15:0); enzyme: Diacylglycerol O-acyltransferase 1 (DGAT1)

Linked pathways
Glycolysis via Dihydroxyacetone phosphate

Pathway: De Novo Triacylglycerol Biosynthesis TG(22:0/a-17:0/i-15:0) (SMP0109952, PW110995)